Path2Models BMID000000142670: Arginine and proline metabolism
Organism: Blattabacterium sp. (Blaberus giganteus)
15 reactions and 12 genes.
The model assigns no subsystems; reactions are grouped by the KEGG pathway of their KEGG reaction, so a group may be only a fragment of its pathway. Arrows are two-way because the pipeline did not curate directions.

- L-argininium(1+) + fumarate(2-) <-> (N(omega)-L-arginino)succinate(1-) in the intracellular. 2-(Nomega-L-arginino)succinate arginine-lyase (fumarate-forming) (EC 4.3.2.1), encoded by BGIGA_271. KEGG R01086.
- H(+) + diphosphate(3-) + AMP + (N(omega)-L-arginino)succinate(1-) <-> L-citrulline zwitterion + ATP + L-aspartate(1-) in the intracellular. L-Citrulline:L-aspartate ligase (AMP-forming) (EC 6.3.4.5), encoded by BGIGA_320. KEGG R01954.
- H2O + N-acetyl-L-citrullinate <-> L-citrulline zwitterion + acetate in the intracellular. N-acetyl-L-citrulline amidohydrolase (EC 3.5.1.16, 3.5.1.-), encoded by BGIGA_313. KEGG R09107.
- H2O + N(2)-acetyl-L-ornithine zwitterion <-> L-ornithinium(1+) + acetate in the intracellular. N2-Acetyl-L-ornithine amidohydrolase (EC 3.5.1.14, 3.5.1.16), encoded by BGIGA_313. KEGG R00669.
- L-ornithinium(1+) + N-acetyl-L-glutamate(2-) <-> N(2)-acetyl-L-ornithine zwitterion + L-glutamate in the intracellular. N2-Acetyl-L-ornithine:L-glutamate N-acetyltransferase (EC 2.3.1.35), encoded by BGIGA_313. KEGG R02282.
- H2O + NAD(+) + L-glutamate <-> H(+) + NADH(2-) + NH4(+) + 2-oxoglutarate in the intracellular. L-glutamate:NAD+ oxidoreductase (deaminating) (EC 1.4.1.2, 1.4.1.3, 1.4.1.4), encoded by BGIGA_505 or BGIGA_279. KEGG R00243.
- H2O + NADP(+) + L-glutamate <-> H(+) + NH4(+) + 2-oxoglutarate + NADPH in the intracellular. L-Glutamate:NADP+ oxidoreductase (deaminating) (EC 1.4.1.13, 1.4.1.2, 1.4.1.3, 1.4.1.4), encoded by BGIGA_505 or BGIGA_279. KEGG R00248.
- 2-oxoglutarate + 4-hydroxy-L-glutamate(1-) <-> L-glutamate + D-4-hydroxy-2-oxoglutarate in the intracellular. L-erythro-4-hydroxyglutamate:2-oxoglutarate aminotransferase (EC 2.6.1.1, 2.6.1.23), encoded by BGIGA_279. KEGG R05052.
- 4-hydroxy-L-glutamate(1-) + oxaloacetate <-> D-4-hydroxy-2-oxoglutarate + D-aspartate(1-) in the intracellular. D-Aspartate:2-oxoglutarate aminotransferase (EC 2.6.1.21), encoded by BGIGA_279. KEGG R05053.
- 2 H(+) + urea + H2O <-> CO(2) + 2 NH4(+) in the intracellular. Urea amidohydrolase (EC 3.5.1.5), encoded by BGIGA_133 or BGIGA_134. KEGG R00131.
- H(+) + L-argininium(1+) <-> CO(2) + agmatinium(2+) in the intracellular. L-arginine carboxy-lyase (agmatine-forming) (EC 4.1.1.19), encoded by BGIGA_566. KEGG R00566.
- H2O + agmatinium(2+) <-> urea + putrescine in the intracellular. Agmatine amidinohydrolase (EC 3.5.3.11), encoded by BGIGA_567. KEGG R01157.
- ATP + N-acetyl-L-glutamate(2-) <-> N-acetyl-L-gamma-glutamyl phosphate(3-) + ADP in the intracellular. ATP:N-acetyl-L-glutamate 5-phosphotransferase (EC 2.7.2.8), encoded by BGIGA_314. KEGG R02649.
- H(+) + N-acetyl-L-gamma-glutamyl phosphate(3-) + NADPH <-> 2-acetamido-5-oxopentanoate + NADP(+) + phosphate in the intracellular. N-acetyl-L-glutamate-5-semialdehyde:NADP+ 5-oxidoreductase (phosphrylating) (EC 1.2.1.38), encoded by BGIGA_319. KEGG R03443.
- H(+) + N(2)-(3-carboxylatopropionyl)-L-citrullinate + phosphate <-> N(2)-succinyl-L-ornithinate(1-) + carbamoyl phosphate(2-) in the intracellular. carbamoyl-phosphate:N2-succinyl-L-ornithine carbamoyltransferase (EC 2.1.3.11), encoded by BGIGA_315. KEGG R08937.